Mannan Metabolism in Algibacter alginicilyticus HZ22
Subsystem of EMBL GEMs Algibacter alginicilyticus HZ22, a genome-scale metabolic model of Algibacter alginicilyticus HZ22. It holds 3 reactions and 1 gene.
The model file names no subsystems; reactions are grouped by the subsystem or pathway that their identifiers have in BiGG, VMH, KEGG or MetaCyc, so a group may be only a fragment of its pathway.

- 149 H2O + Galactomannan (n=600 repeat units mannose, alpha-1,4 man) → 150 Galactomannan(n=4 repeat units mannose, alpha-1,4 man) in the extracellular space. Hydrolysis of galactomannan (extracellular), encoded by WP_054730568.1.
- 99 H2O + Galactomannan (n=600 repeat units mannose, alpha-1,4 man) → 100 Galactomannan(n=6 repeat units mannose, alpha-1,4 man) in the extracellular space. Hydrolysis of galactomannan (extracellular), encoded by WP_054730568.1.
- 124 H2O + Galactomannan (n=600 repeat units mannose, alpha-1,4 man) → 75 Galactomannan(n=4 repeat units mannose, alpha-1,4 man) + 50 Galactomannan(n=6 repeat units mannose, alpha-1,4 man) in the extracellular space. Hydrolysis of galactomannan (extracellular), encoded by WP_054730568.1.